bin.2 (chinnyy/Gapseq_sponge_MAGs): anteiso-branched-chain fatty acid biosynthesis
Organism: an organism or community that the file does not name
37 reactions and 4 genes.

reaction | equation | compartment | EC | gene rule | PMID
3-methyl-2-oxobutanoate:NAD+ oxidoreductase (CoA-mehtylpropanoylating) | NAD + CoA + 3-Methyl-2-oxobutanoate → CO2 + NADH + Isobutyryl-CoA | cytosol | 1.2.1.25 | contig_16_481352_482224 | -
4-methyl-2-oxopentanoate:NAD+ oxidoreductase (CoA-mehtylpropanoylating) | NAD + CoA + 4MOP → CO2 + NADH + Isovaleryl-CoA | cytosol | 1.2.1.25 | contig_16_481352_482224 | -
(S)-3-methyl-2-oxopentanoate:NAD+ 2-oxidoreductase (CoA-methylbutanoylating) | NAD + CoA + 3MOP → CO2 + NADH + 2-Methylbutyryl-CoA | cytosol | 1.2.1.25 | contig_16_481352_482224 | -
Butyryl-[acyl-carrier protein]:malonyl-CoA C-acyltransferase(decarboxylating, oxoacyl- and enoyl-reducing) | H+ + NADH + But-2-enoyl-[acyl-carrier protein] → NAD + Butyryl-ACP | cytosol | 1.3.1.9 | contig_16_231438_232364 | -
butyryl-[acyl-carrier protein]:malonyl-[acyl-carrier-protein] C-acyltransferase (decarboxylating) | H+ + Butyryl-ACP + Malonyl-acyl-carrierprotein- → CO2 + 3-Oxohexanoyl-[acp] + ACP | cytosol | 2.3.1.179, 2.3.1.41 | contig_16_1865657_1864572 | -
(3R)-3-Hydroxyhexanoyl-[acyl-carrier-protein]:NADP+ oxidoreductase | NADP + D-3-Hydroxyhexanoyl-[acp] ⇌ H+ + NADPH + 3-Oxohexanoyl-[acp] | cytosol | 1.1.1.100 | contig_16_1866561_1865902 | -
3-oxoacyl-[acyl-carrier-protein] synthase III, beta-ketoacyl-ACP synthase III / 3-ketoacyl-acyl carrier protein synthase III (KAS III) | Acetyl-CoA + ACP ⇌ CoA + Acetyl-ACP | cytosol | 2.3.1.179 | contig_16_1865657_1864572 | -
Acyl-[acyl-carrier-protein]:malonyl-[acyl-carrier-protein] C-acyltransferase (decarboxylating) | H+ + Malonyl-acyl-carrierprotein- + Acetyl-ACP → CO2 + Acetoacetyl-ACP + ACP | cytosol | 2.3.1.179, 2.3.1.41 | contig_16_1865657_1864572 | -
(3R)-3-Hydroxybutanoyl-[acyl-carrier protein]:NADP+ oxidoreductase | NADP + (R)-3-Hydroxybutanoyl-[acyl-carrier protein] ⇌ H+ + NADPH + Acetoacetyl-ACP | cytosol | 1.1.1.100 | contig_16_1866561_1865902 | -
Tetradecanoyl-[acyl-carrier protein]:malonyl-CoA C-acyltransferase(decarboxylating, oxoacyl- and enoyl-reducing) | H+ + NADH + (2E)-Tetradecenoyl-[acp] → NAD + Myristoyl-ACP | cytosol | 1.3.1.9 | contig_16_231438_232364 | -
Tetradecanoyl-[acyl-carrier protein]:malonyl-[acyl-carrier-protein] C-acyltransferase (decarboxylating) | H+ + Myristoyl-ACP + Malonyl-acyl-carrierprotein- → CO2 + 3-oxohexadecanoyl-acp + ACP | cytosol | 2.3.1.179, 2.3.1.41 | contig_16_1865657_1864572 | -
(3R)-3-Hydroxypalmitoyl-[acyl-carrier-protein]:NADP+ oxidoreductase | NADP + R-3-hydroxypalmitoyl-acyl-carrierprotein- ⇌ H+ + NADPH + 3-oxohexadecanoyl-acp | cytosol | 1.1.1.100 | contig_16_1866561_1865902 | -
Dodecanoyl-[acyl-carrier protein]:malonyl-CoA C-acyltransferase(decarboxylating, oxoacyl- and enoyl-reducing) | H+ + NADH + (2E)-Dodecenoyl-[acp] → NAD + Dodecanoyl-ACP | cytosol | 1.3.1.9 | contig_16_231438_232364 | -
dodecanoyl-[acyl-carrier-protein]:malonyl-[acyl-carrier-protein] C-acyltransferase (decarboxylating) | H+ + Dodecanoyl-ACP + Malonyl-acyl-carrierprotein- → CO2 + 3-oxotetradecanoyl-acp + ACP | cytosol | 2.3.1.179, 2.3.1.41 | contig_16_1865657_1864572 | -
(3R)-3-Hydroxytetradecanoyl-[acyl-carrier-protein]:NADP+ oxidoreductase | NADP + HMA ⇌ H+ + NADPH + 3-oxotetradecanoyl-acp | cytosol | 1.1.1.100 | contig_16_1866561_1865902 | -
Octanoyl-[acyl-carrier protein]:malonyl-CoA C-acyltransferase(decarboxylating, oxoacyl- and enoyl-reducing) | H+ + NADH + (2E)-Octenoyl-[acp] → NAD + Octanoyl-ACP | cytosol | 1.3.1.9 | contig_16_231438_232364 | -
Octanoyl-[acyl-carrier protein]:malonyl-[acyl-carrier-protein] C-acyltransferase (decarboxylating) | H+ + Octanoyl-ACP + Malonyl-acyl-carrierprotein- → CO2 + 3-oxodecanoyl-acp + ACP | cytosol | 2.3.1.179, 2.3.1.41 | contig_16_1865657_1864572 | -
(3R)-3-Hydroxydecanoyl-[acyl-carrier-protein]:NADP+ oxidoreductase | H+ + NADPH + 3-oxodecanoyl-acp → NADP + (R)-3-Hydroxydecanoyl-[acyl-carrier protein] | cytosol | 1.1.1.100 | contig_16_1866561_1865902 | -
Hexanoyl-[acyl-carrier protein]:malonyl-CoA C-acyltransferase(decarboxylating, oxoacyl- and enoyl-reducing) | H+ + NADH + (2E)-Hexenoyl-[acp] → NAD + Hexanoyl-ACP | cytosol | 1.3.1.9 | contig_16_231438_232364 | -
hexanoyl-[acyl-carrier protein]:malonyl-[acyl-carrier-protein] C-acyltransferase (decarboxylating) | H+ + Hexanoyl-ACP + Malonyl-acyl-carrierprotein- → CO2 + 3-oxooctanoyl-acp + ACP | cytosol | 2.3.1.179, 2.3.1.41 | contig_16_1865657_1864572 | -
(3R)-3-Hydroxyoctanoyl-[acyl-carrier-protein]:NADP+ oxidoreductase | NADP + (R)-3-Hydroxyoctanoyl-[acyl-carrier protein] ⇌ H+ + NADPH + 3-oxooctanoyl-acp | cytosol | 1.1.1.100 | contig_16_1866561_1865902 | -
Decanoyl-[acyl-carrier protein]:malonyl-CoA C-acyltransferase(decarboxylating, oxoacyl- and enoyl-reducing) | H+ + NADH + (2E)-Decenoyl-[acp] → NAD + Decanoyl-ACP | cytosol | 1.3.1.9 | contig_16_231438_232364 | -
Decanoyl-[acyl-carrier protein]:malonyl-[acyl-carrier-protein] C-acyltransferase (decarboxylating) | H+ + Decanoyl-ACP + Malonyl-acyl-carrierprotein- → CO2 + 3-oxododecanoyl-acp + ACP | cytosol | 2.3.1.179, 2.3.1.41 | contig_16_1865657_1864572 | -
(3R)-3-Hydroxydodecanoyl-[acyl-carrier-protein]:NADP+ oxidoreductase | NADP + D-3-Hydroxydodecanoyl-[acp] ⇌ H+ + NADPH + 3-oxododecanoyl-acp | cytosol | 1.1.1.100 | contig_16_1866561_1865902 | -
Hexadecanoyl-[acyl-carrier protein]:malonyl-CoA C-acyltransferase(decarboxylating, oxoacyl- and enoyl-reducing) | H+ + NADH + (2E)-Hexadecenoyl-[acp] → NAD + hexadecanoyl-acp | cytosol | 1.3.1.9 | contig_16_231438_232364 | -
acyl-[acyl-carrier-protein]:NAD+ oxidoreductase | H+ + NADH + trans-2,3-Dehydroacyl-[acyl-carrier protein] → NAD + Acyl-[acyl-carrier protein] | cytosol | 1.3.1.9 | contig_16_231438_232364 | -
rxn07579 | H+ + NADH + (2E)-Octadecenoyl-[acp] → NAD + Stearoyl-[acyl-carrier protein] | cytosol | 1.3.1.9 | contig_16_231438_232364 | -
3-oxoacyl-[acyl-carrier-protein] reductase (n-C12:1) | H+ + NADPH + 3-oxo-cis-dodec-5-enoyl-[acyl-carrier protein] ⇌ NADP + (R)-3-hydroxy-cis-dodec-5-enoyl-[acyl-carrier protein] | cytosol | 1.1.1.100 | contig_16_1866561_1865902 | -
3-oxoacyl-[acyl-carrier-protein] reductase (n-C14:1) | H+ + NADPH + 3-oxo-cis-myristol-7-eoyl-[acyl-carrier protein] ⇌ NADP + (R)-3-hydroxy-cis-myristol-7-eoyl-[acyl-carrier protein] | cytosol | 1.1.1.100 | contig_16_1866561_1865902 | -
3-oxoacyl-[acyl-carrier-protein] reductase (n-C16:1) | H+ + NADPH + 3-oxo-cis-palm-9-eoyl-[acyl-carrier protein] ⇌ NADP + (R)-3-hydroxy-cis-palm-9-eoyl-[acyl-carrier protein] | cytosol | 1.1.1.100 | contig_16_1866561_1865902 | -
3-oxoacyl-[acyl-carrier-protein] reductase (n-C18:0) | H+ + NADPH + 3-Oxooctadecanoyl-[acyl-carrier protein] ⇌ NADP + R-3-Hydroxyoctadecanoyl-acyl-carrierprotein- | cytosol | 1.1.1.100 | contig_16_1866561_1865902 | -
3-oxoacyl-[acyl-carrier-protein] reductase (n-C18:1) | H+ + NADPH + 3-oxo-cis-vacc-11-enoyl-[acyl-carrier protein] ⇌ NADP + (R)-3-hydroxy-cis-vacc-11-enoyl-[acyl-carrier protein] | cytosol | 1.1.1.100 | contig_16_1866561_1865902 | -
enoyl-[acyl-carrier-protein] reductase (NADH) (n-C12:1) | H+ + NADH + trans-3-cis-5-dodecenoyl-[acyl-carrier protein] ⇌ NAD + cis-dodec-5-enoyl-[acyl-carrier protein] | cytosol | 1.3.1.9 | contig_16_231438_232364 | -
enoyl-[acyl-carrier-protein] reductase (NADH) (n-C14:1) | H+ + NADH + trans-3-cis-7-myristoleoyl-[acyl-carrier protein] ⇌ NAD + Tetradecenoyl-ACP | cytosol | 1.3.1.9 | contig_16_231438_232364 | -
trans hexadecenoyl-[acp] reductase | H+ + NADH + (2E)-Hexadecenoyl-[acp] → NAD + Palmitoyl-ACP | cytosol | 1.3.1.9 | contig_16_231438_232364 | -
enoyl-[acyl-carrier-protein] reductase (NADH) (n-C16:1) | H+ + NADH + trans-3-cis-9-palmitoleoyl-[acyl-carrier protein] ⇌ NAD + Hexadecenoyl-ACP | cytosol | 1.3.1.9 | contig_16_231438_232364 | -
enoyl-[acyl-carrier-protein] reductase (NADH) (n-C18:1) | H+ + NADH + trans-3-cis-11-vacceoyl-[acyl-carrier protein] ⇌ NAD + Octadecenoyl-ACP | cytosol | 1.3.1.9 | contig_16_231438_232364 | -